Peptidoglycan biosynthesis in an organism or community that the file does not name
Subsystem of PSTv6 (gregmedlock/psy_recon), a genome-scale metabolic model of an organism or community that the file does not name. It holds 5 reactions and 5 genes.

- ATP + D-Glutamate + UDP-N-acetylmuramoyl-L-alanine => UDP-N-acetylmuramoyl-L-alanyl-D-glutamate + H+ + Phosphate + ADP in the cytosol. UDP-N-acetylmuramoyl-L-alanyl-D-glutamate synthetase (EC 6.3.2.9), encoded by PSPTO_4410.
- meso-2,6-Diaminopimelate + ATP + UDP-N-acetylmuramoyl-L-alanyl-D-glutamate => UDP-N-acetylmuramoyl-L-alanyl-D-gamma-glutamyl-meso-2-6-diaminopimelate + H+ + Phosphate + ADP in the cytosol. UDP-N-acetylmuramoyl-L-alanyl-D-glutamyl-meso-2,6-diaminopimelate synthetase (EC 6.3.2.13), encoded by PSPTO_4413.
- Undecaprenylphosphate + UDP-N-acetylmuramoyl-L-alanyl-D-glutamyl-6-carboxy-L-lysyl-D-alanyl- D-alanine <=> UMP + Undecaprenyl-diphospho-N-acetylmuramoyl-L-alanyl-D-glutamyl-meso-2-6-diaminopimeloyl-D-alanyl-D-alanine in the cytosol. phospho-N-acetylmuramoyl-pentapeptide-transferase (meso-2,6-diaminopimelate) (EC 2.7.8.13), encoded by PSPTO_4411.
- Undecaprenyl-diphospho-N-acetylmuramoyl-L-alanyl-D-glutamyl-meso-2-6-diaminopimeloyl-D-alanyl-D-alanine + UDP-N-acetylglucosamine <=> UDP + Undecaprenyl-diphospho-N-acetylmuramoyl--N-acetylglucosamine-L-ala-D-glu-meso-2-6-diaminopimeloyl-D-ala-D-ala in the cytosol. UDP-N-acetylglucosamine-N-acetylmuramyl-(pentapeptide)pyrophosphoryl-undecaprenol N-acetylglucosamine transferase (EC 2.4.1.227), encoded by PSPTO_4408.
- Undecaprenyl-diphospho-N-acetylmuramoyl--N-acetylglucosamine-L-ala-D-glu-meso-2-6-diaminopimeloyl-D-ala-D-ala <=> Peptidoglycan polymer (n subunits) + Bactoprenyl diphosphate in the cytosol. Peptidoglycan subunit synthesis, encoded by PSPTO_4825.